AGORA2 Escherichia coli 97 0010: Propanoate metabolism
Organism: Escherichia coli 97 0010
18 reactions and 32 genes.

reaction | equation | compartment | EC | gene rule | PMID
2HBO: 2-Hydroxybutyrate:NAD+ Oxidoreductase | 2-Hydroxybutyrate + NAD+ <-> 2-Oxobutanoate + H+ + NADH | cytosol | 1.1.1.27 | EC970010_RS23975 | -
OBTFL: 2-Oxobutanoate formate lyase | 2-Oxobutanoate + CoA -> Formate + Propanoyl-CoA | cytosol | 2.3.1.54 | (EC970010_RS21065 or EC970010_RS26155) or EC970010_RS21065 | -
MCITS: 2-Methylcitrate Synthase | H2O + Oxaloacetate + Propanoyl-CoA -> 2-methylcitrate(3-) + CoA + H+ | cytosol | 2.3.3.5 | (WP_001285914.1 or EC970010_RS02415) or EC970010_RS26440 | -
MCITD: 2-methylcitrate dehydratase | 2-methylcitrate(3-) -> (Z)-but-2-ene-1,2,3-tricarboxylate + H2O | cytosol | 4.2.1.79 | EC970010_RS02420 or WP_001275870.1 | -
MICITD: 2-methylisocitrate dehydratase | (Z)-but-2-ene-1,2,3-tricarboxylate + H2O -> (2S,3R)-3-hydroxybutane-1,2,3-tricarboxylate | cytosol | 4.2.1.99 | - | -
MCITL2: methylisocitrate lyase | (2S,3R)-3-hydroxybutane-1,2,3-tricarboxylate <-> Pyruvate + Succinate | cytosol | 4.1.3.30 | WP_000052201.1 or EC970010_RS02410 | -
MALCOAPYRCT: Malonyl CoA pyruvate carboxytransferase | Malonyl-CoA + Pyruvate <-> Acetyl-CoA + Oxaloacetate | cytosol | - | EC970010_RS27705 | -
PYRCT: S 2 Methyl 3 oxopropanoyl CoA pyruvate carboxyltransferase | (S)-methylmalonyl-CoA(5-) + Pyruvate <-> Oxaloacetate + Propanoyl-CoA | cytosol | - | EC970010_RS27705 | -
PPCOACAT: Propanoyl-CoA:acetyl-CoA C-acyltransferase | choloyl-CoA(4-) + Propanoyl-CoA <-> 3alpha,7alpha,12alpha-trihydroxy-24-oxo-5beta-cholestan-26-oyl-CoA(4-) + CoA | cytosol | - | EC970010_RS02460 or WP_001301800.1 | -
PTA2: Phosphate acetyltransferase | phosphate + Propanoyl-CoA -> CoA + Propanoyl phosphate | cytosol | 2.3.1.8 | EC970010_RS16445 or WP_000582946.1 or WP_000086716.1 | -
PPAKr: Propionate kinase | ADP + Propanoyl phosphate <-> ATP + Propionate | cytosol | 2.7.2.1 | (WP_000095707.1 or EC970010_RS21070 or EC970010_RS16440) or (WP_001301837.1 or EC970010_RS21070) or (WP_001301837.1 or EC970010_RS21070) | -
ACCOAL: Acetate Coenzyme A Ligase (ADP-Forming) | ATP + CoA + Propionate -> ADP + phosphate + Propanoyl-CoA | cytosol | 6.2.1.13 | (WP_000078217.1 or EC970010_RS26785) and (WP_000010271.1 or EC970010_RS02425) | -
ACS2: Acetyl Coenzyme A Synthase (Propionate) | ATP + CoA + Propionate -> AMP + Propanoyl-CoA + Diphosphate | cytosol | 6.2.1.17 | WP_000010271.1 or EC970010_RS02425 | -
3HPPD: 3-Hydroxypropionate Dehydrogenase | 3-hydroxypropionate + NAD+ <-> H+ + 3-oxopropanoate + NADH | cytosol | 1.1.1.59 | EC970010_RS11395 | -
MMSAD5: 3-Oxopropanoate:NADP+ oxidoreductase (decarboxylating, CoA-acetylating) | CoA + 3-oxopropanoate + NADP+ <-> H+ + Malonyl-CoA + NADPH | cytosol | - | WP_000799956.1 or EC970010_RS22860 | -
AACOAT: Acetoacetyl Coenzyme A:Acetate Coa-Transferase | Acetoacetate + ATP + CoA -> Acetoacetyl-CoA + AMP + Diphosphate | cytosol | 6.2.1.16 | unknown gene and (EC970010_RS13165 or WP_000954308.1) | -
BFAPT: ATP:branched-chain-fatty-acid 1-phosphotransferase | ATP + H+ + Isobutyrate, 2-Methylpropanoate <-> 2-Methylpropanoyl phosphate + ADP | cytosol | - | WP_001290322.1 | -
MMM2r: Methylmalonyl-CoA mutase | Succinyl-CoA <-> (R)-methylmalonyl-CoA(5-) | cytosol | 5.4.99.2 | WP_000064252.1 or EC970010_RS20000 | -

Genes: EC970010_RS23975, EC970010_RS11395, EC970010_RS13165, WP_000954308.1, WP_000078217.1, EC970010_RS26785, WP_000010271.1, EC970010_RS02425, WP_001290322.1, EC970010_RS27705, EC970010_RS02420, WP_001275870.1, WP_000052201.1, EC970010_RS02410, WP_001285914.1, EC970010_RS02415, EC970010_RS26440, WP_000064252.1, EC970010_RS20000, WP_000799956.1, EC970010_RS22860, EC970010_RS21065, EC970010_RS26155, WP_000095707.1, EC970010_RS21070, EC970010_RS16440, WP_001301837.1, EC970010_RS02460, WP_001301800.1, EC970010_RS16445, WP_000582946.1, WP_000086716.1